# Methane metabolism - Wolbachia endosymbiont strain TRS of Brugia malayi
KEGG pathway wbm00680
Organism: Wolbachia endosymbiont strain TRS of Brugia malayi (Prokaryotes > Bacteria > Alphaproteobacteria > Wolbachia)
Genes are placed on KEGG's reference pathway by orthology. The organism may not use every step.
Class: Metabolism > Energy metabolism

[Reactions]
* Glycine => L-Serine. 5,10-Methylenetetrahydrofolate + Glycine + H2O <=> Tetrahydrofolate + L-Serine (R00945, EC 2.1.2.1). Catalysed by glycine hydroxymethyltransferase: Wbm0005.
* 2-Phospho-D-glycerate <=> Phosphoenolpyruvate. 2-Phospho-D-glycerate <=> Phosphoenolpyruvate + H2O (R00658, EC 4.2.1.11). Catalysed by enolase 1/2/3: Wbm0119.
* Oxaloacetate => (S)-Malate. (S)-Malate + NAD+ <=> Oxaloacetate + NADH + H+ (R00342, EC 1.1.1.37). Catalysed by malate dehydrogenase: Wbm0244.
* (2R)-3-Sulfolactate => 3-Sulfopyruvate. (2R)-3-Sulfolactate + NAD+ <=> 3-Sulfopyruvate + NADH + H+ (R07136, EC 1.1.1.37). Catalysed by malate dehydrogenase: Wbm0244.
* Glycerone phosphate <=> D-Fructose 1,6-bisphosphate. D-Fructose 1,6-bisphosphate <=> Glycerone phosphate + D-Glyceraldehyde 3-phosphate (R01068, EC 4.1.2.13). Catalysed by fructose-bisphosphate aldolase, class I: Wbm0097.
* D-Fructose 1,6-bisphosphate => D-Fructose 6-phosphate. D-Fructose 1,6-bisphosphate + H2O <=> D-Fructose 6-phosphate + Orthophosphate (R00762, EC 3.1.3.11). Catalysed by fructose-1,6-bisphosphatase II: Wbm0158.
* L-Serine => 5,10-Methylenetetrahydromethanopterin. L-Serine + 5,6,7,8-Tetrahydromethanopterin <=> 5,10-Methylenetetrahydromethanopterin + Glycine + H2O (R09099, EC 2.1.2.1). Catalysed by glycine hydroxymethyltransferase: Wbm0005.
* 2-Phospho-D-glycerate <=> 3-Phospho-D-glycerate (R01518, EC 5.4.2.12). Catalysed by 2,3-bisphosphoglycerate-independent phosphoglycerate mutase: Wbm0403.
